One subsystem of model (kaist-sbml/gem), a genome-scale metabolic model of Streptomyces coelicolor A3(2): 35 reactions and 28 genes.

1. Cobinamide adenyltransferase, EC 2.5.1.17
   Cobinamide + ATP + H+ ⇌ Inorganic triphosphate + Adenosyl cobinamide  (cytoplasm)
   Genes: SCO1851

2. Adenosyl cobinamide kinase, EC 2.7.1.156
   ATP + Adenosyl cobinamide → ADP + Adenosyl cobinamide phosphate + H+  (cytoplasm)
   Genes: SCO2173

3. Adenosyl cobinamide phosphate guanyltransferase, EC 2.7.7.62
   GTP + H+ + Adenosyl cobinamide phosphate → Diphosphate + Adenosine-GDP-cobinamide  (cytoplasm)
   Genes: SCO2173

4. Adenosylcobalamin 5'-phosphate synthase, EC 2.7.8.26
   Adenosine-GDP-cobinamide + N1-(alpha-D-ribosyl)-5,6-dimethylbenzimidazole → GMP + Adenosylcobalamin + H+  (cytoplasm)
   Genes: SCO2177

5. cob(I)alamin adenosyltransferase, EC 2.5.1.17
   ATP + H+ + Cob(I)alamin ⇌ Inorganic triphosphate + Adenosylcobalamin  (cytoplasm)

6. cobaltochelatase, EC 6.6.1.2
   Co2+ + ATP + Hydrogenobyrinate a,c diamide + H2O → Cob(II)yrinate a,c diamide + Phosphate + 2 H+ + ADP  (cytoplasm)
   Genes: SCO1849

7. cobalt-precorrin-3B C17-methyltransferase, EC 2.1.1.131
   cobalt-precorrin 3 + S-Adenosyl-L-methionine → S-Adenosyl-L-homocysteine + cobalt-precorrin 4  (cytoplasm)
   Genes: SCO1857

8. cobalt-precorrin-6A reductase, EC 1.3.1.54
   H+ + cobalt-precorrin 6 + NADPH → cobalt-dihydro-precorrin 6 + NADP+  (cytoplasm)
   Genes: SCO3283

9. cobalt-precorrin-8X methylmutase, EC 5.4.99.60
   cobalt-precorrin 8 ⇌ Cobyrinic acid  (cytoplasm)
   Genes: SCO3282

10. cob(I)yrinic acid a,c-diamide adenosyltransferase, EC 2.5.1.17
   Cob(I)yrinate a,c diamide + ATP + H+ → Adenosyl cobyrinate diamide + Inorganic triphosphate  (cytoplasm)
   Genes: SCO1851

11. adenosylcobyric acid synthase (glutamine-hydrolysing), EC 6.3.5.10
   4 ATP + 4 H2O + 4 L-Glutamine + Adenosyl cobyrinate diamide → adenosyl-cobyric acid + 4 Phosphate + 4 L-Glutamate + 4 ADP + 4 H+  (cytoplasm)
   Genes: SCO1848

12. adenosylcobinamide-phosphate synthase, EC 6.3.1.10
   adenosyl-cobyric acid + D-1-Aminopropan-2-ol O-phosphate + ATP → Adenosyl cobinamide phosphate + Phosphate + ADP + H+  (cytoplasm)
   Genes: SCO1847

13. Glutamyl-tRNA synthetase, EC 6.1.1, 6.1.1.17, 6.1.1.24
   ATP + tRNA (Glu) + L-Glutamate → AMP + Diphosphate + L-Glutamyl-tRNA(Glu)  (cytoplasm)
   Genes: SCO5547

14. glutamyl-tRNA reductase, EC 1.2.1.70
   NADPH + L-Glutamyl-tRNA(Glu) + H+ → L-Glutamate 1-semialdehyde + tRNA (Glu) + NADP+  (cytoplasm)
   Genes: SCO3319

15. glutamate-1-semialdehyde aminotransferase, EC 5.4.3.8
   L-Glutamate 1-semialdehyde ⇌ 5-Amino-4-oxopentanoate  (cytoplasm)
   Genes: SCO0401 or SCO4469

16. porphobilinogen synthase, EC 4.2.1.24
   2 5-Amino-4-oxopentanoate → 2 H2O + Porphobilinogen + H+  (cytoplasm)
   Genes: SCO3311

17. hydroxymethylbilane synthase, EC 2.5.1.61, 4.3.1.8
   H2O + 4 Porphobilinogen → 4 Ammonium + Hydroxymethylbilane  (cytoplasm)
   Genes: SCO7343 or SCO3318

18. uroporphyrinogen-III synthase, EC 4.2.1.75
   Hydroxymethylbilane → H2O + Uroporphyrinogen III  (cytoplasm)
   Genes: SCO3317

19. uroporphyrinogen methyltransferase, EC 2.1.1.107
   2 S-Adenosyl-L-methionine + Uroporphyrinogen III → 2 S-Adenosyl-L-homocysteine + dihydrosirohydrochlorin + H+  (cytoplasm)
   Genes: SCO1553 or SCO3317

20. precorrin-2 C20-methyltransferase, EC 2.1.1.130
   dihydrosirohydrochlorin + S-Adenosyl-L-methionine → S-Adenosyl-L-homocysteine + Precorrin 3A + H+  (cytoplasm)
   Genes: SCO1853

21. sirohydrochlorin dehydrogenase (NAD), EC 1.3.1.76
   NAD+ + dihydrosirohydrochlorin → H+ + NADH + sirohydrochlorin  (cytoplasm)
   Genes: SCO1553

22. sirohydrochlorin ferrochelatase, EC 4.99.1.4
   sirohydrochlorin + Fe2+ → Siroheme + 3 H+  (cytoplasm)
   Genes: SCO1553

23. uroporphyrinogen decarboxylase (uroporphyrinogen III), EC 4.1.1.37
   4 H+ + Uroporphyrinogen III → 4 CO2 + Coproporphyrinogen III  (cytoplasm)
   Genes: SCO6031

24. Oxygen Independent coproporphyrinogen-III oxidase, EC 1.3.98.3, 1.3.99.22
   2 S-Adenosyl-L-methionine + Coproporphyrinogen III → 2 L-Methionine + Protoporphyrinogen IX + 2 5'-Deoxyadenosine + 2 CO2  (cytoplasm)
   Genes: SCO2559

25. Ferrochelatase, EC 4.99.1.1
   Protoporphyrin + Fe2+ → 2 H+ + Protoheme  (cytoplasm)
   Genes: SCO5859

26. Heme O synthase, EC 2.5.1.-
   Farnesyl diphosphate + Protoheme + H2O → Diphosphate + Heme O  (cytoplasm)
   Genes: SCO1934

27. Nicotinate-nucleotide dimethylbenzimidazole phosphoribosyltransferase, EC 2.4.2.21
   Nicotinate D-ribonucleotide + 5,6-Dimethylbenzimidazole → Nicotinate + N1-(5-Phospho-alpha-D-ribosyl)-5,6-dimethylbenzimidazole + H+  (cytoplasm)
   Genes: SCO1554 or SCO2175

28. alpha-ribazole 5-phosphate phosphatase, EC 3.1.3.73
   N1-(5-Phospho-alpha-D-ribosyl)-5,6-dimethylbenzimidazole + H2O → N1-(alpha-D-ribosyl)-5,6-dimethylbenzimidazole + Phosphate  (cytoplasm)

29. precorrin-3B C17-methyltransferase, EC 2.1.1.131
   Precorrin 3B + S-Adenosyl-L-methionine → S-Adenosyl-L-homocysteine + Precorrin 4 + 3 H+  (cytoplasm)
   Genes: SCO1857

30. precorrin-4 C11-methyltransferase, EC 2.1.1.133
   Precorrin 4 + S-Adenosyl-L-methionine → Precorrin 5 + S-Adenosyl-L-homocysteine + H+  (cytoplasm)
   Genes: SCO1855

31. precorrin-6A reductase, EC 1.3.1.54
   Precorrin 6A + H+ + NADPH → NADP+ + Precorrin 6B  (cytoplasm)
   Genes: SCO3283

32. precorrin-6Y C5,15-methyltransferase (decarboxylating), EC 2.1.1.132
   Precorrin 6B + 2 S-Adenosyl-L-methionine → CO2 + 2 S-Adenosyl-L-homocysteine + Precorrin 8 + 2 H+  (cytoplasm)
   Genes: SCO1555 or SCO1856

33. precorrin-8X methylmutase, EC 5.4.99.61
   H+ + Precorrin 8 → Hydrogenobyrinate  (cytoplasm)
   Genes: SCO3282

34. threonine-phosphate synthase
   ATP + L-Threonine → ADP + L-Threonine O-3-phosphate + H+  (cytoplasm)

35. threonine-phosphate decarboxylase
   L-Threonine O-3-phosphate + H+ → CO2 + D-1-Aminopropan-2-ol O-phosphate  (cytoplasm)

Genes: SCO2173, SCO1847, SCO1848, SCO2177, SCO1851, SCO1849, SCO1857, SCO3283, SCO3282, SCO2559, SCO5859, SCO0401, SCO4469, SCO3319, SCO5547, SCO1934, SCO7343, SCO3318, SCO1554, SCO2175, SCO1855, SCO1853, SCO1555, SCO1856, SCO3311, SCO1553, SCO3317, SCO6031

Subsystem: Porphyrin and chlorophyll metabolism